Citric Acid Cycle in Homo sapiens
Subsystem of TK_10_Zielinski_2017_core (PhysiCelldFBA/dfba_sbml_models), a genome-scale metabolic model of Homo sapiens. It holds 10 reactions and 18 genes.
The model file names no subsystems; reactions are grouped by the subsystem or pathway that their identifiers have in BiGG, VMH, KEGG or MetaCyc, so a group may be only a fragment of its pathway.

1. ATP-Citrate lyase, EC 2.3.3.8, 4.1.3.6
   ATP + Citrate + CoA → Acetyl-CoA + ADP + Oxaloacetate + Phosphate  (cytosol)
   Genes: ACLY or ACLY

2. malate dehydrogenase, EC 1.1.1.299, 1.1.1.37
   H+ + NADH + Oxaloacetate → L-Malate + NAD+  (cytosol)
   Genes: MDH1B or MDH1

3. Succinate--CoA ligase (GDP-forming), EC 6.2.1.4
   CoA + GTP + Succinate ⇌ GDP + Phosphate + Succinyl-CoA  (mitochondrion)
   Genes: SUCLG2 and SUCLG1

4. Succinate dehydrogenase, EC 1.3.5.1
   Ubiquinone-10 + Succinate → Fumarate + Ubiquinol-10  (mitochondrion)
   Genes: SI or MGAM

5. fumarase, mitochondrial, EC 4.2.1.2
   Fumarate + H2O ⇌ L-Malate  (mitochondrion)
   Genes: FH

6. malate dehydrogenase, mitochondrial, EC 1.1.1.299, 1.1.1.37
   L-Malate + NAD+ ⇌ H+ + NADH + Oxaloacetate  (mitochondrion)
   Genes: MDH2

7. citrate synthase, EC 2.3.3.1, 2.3.3.16, 2.3.3.3
   Acetyl-CoA + H2O + Oxaloacetate → Citrate + CoA + H+  (mitochondrion)
   Genes: CS or CS

8. Aconitate hydratase, EC 4.2.1.3
   Citrate ⇌ Isocitrate  (mitochondrion)
   Genes: ACO2

9. Isocitrate dehydrogenase (NAD+), EC 1.1.1.286, 1.1.1.41
   Isocitrate + NAD+ → 2-Oxoglutarate + CO2 + NADH  (mitochondrion)
   Genes: (IDH3A and IDH3B and IDH3G) or (IDH3A and IDH3B and IDH3G) or (IDH3A and IDH3B and IDH3G) or (IDH3A and IDH3B and IDH3G) or (IDH3A and IDH3B and IDH3G) or (IDH3A and IDH3B and IDH3G)

10. 2-oxoglutarate dehydrogenase, EC 1.2.1.52, 1.2.4.2, 1.8.1.4
   2-Oxoglutarate + CoA + NAD+ → CO2 + NADH + Succinyl-CoA  (mitochondrion)
   Genes: (DLD and PDHX and DLST and OGDH) or (DLD and PDHX and DLST and OGDH)

Genes: ACLY, ACO2, DLD, PDHX, DLST, OGDH, CS, FH, IDH3A, IDH3B, IDH3G, MDH1B, MDH1, MDH2, SUCLG2, SUCLG1, SI, MGAM